# D-Amino acid metabolism - Listeria monocytogenes SLCC2479 (serotype 3c)
KEGG pathway lmoy00470
Organism: Listeria monocytogenes SLCC2479 (serotype 3c) (Prokaryotes > Bacteria > Bacilli > Listeria)
Derived from the reference map by orthology, which does not show that the pathway is active here.
Class: Metabolism > Metabolism of other amino acids

Reactions:
  D-Ornithine <=> 5-Amino-2-oxopentanoic acid. D-Ornithine + 2-Oxo acid <=> 5-Amino-2-oxopentanoic acid + D-Amino acid (R02459, EC 2.6.1.21). Catalysed by D-alanine transaminase: dat (LMOSLCC2479_1682).
  D-Arginine <=> 5-Guanidino-2-oxopentanoate. D-Arginine + 2-Oxo acid <=> 5-Guanidino-2-oxopentanoate + D-Amino acid (R02924, EC 2.6.1.21). Catalysed by D-alanine transaminase: dat.
  L-Alanine <=> D-Alanine (R00401, EC 5.1.1.1). Catalysed by alanine racemase: alr (LMOSLCC2479_0896).
  D-Alanine <=> Pyruvate. D-Alanine + 2-Oxoglutarate <=> Pyruvate + D-Glutamate (R01148, EC 2.6.1.21). Catalysed by D-alanine transaminase: dat.
  D-Alanine => D-Alanyl-D-alanine. ATP + 2 D-Alanine <=> ADP + Orthophosphate + D-Alanyl-D-alanine (R01150, EC 6.3.2.4). Catalysed by D-alanine-D-alanine ligase: ddlA (LMOSLCC2479_0864).
  D-Alanine <=> Pyruvate. D-Amino acid + Pyruvate <=> 2-Oxo acid + D-Alanine (R01344, EC 2.6.1.21). Catalysed by D-alanine transaminase: dat.
  D-Alanine => O-D-Alanyl-poly(ribitol phosphate). ATP + D-Alanine + Poly(ribitol phosphate) <=> AMP + Diphosphate + O-D-Alanyl-poly(ribitol phosphate) (R02718, EC 6.1.1.13). Catalysed by D-alanine--poly(phosphoribitol) ligase subunit 1: dltA (LMOSLCC2479_0986); D-alanine--poly(phosphoribitol) ligase subunit 2: dltC (LMOSLCC2479_0984).
  D-Glutamine => D-Glutamate. D-Glutamine + H2O <=> D-Glutamate + Ammonia (R01579, EC 3.5.1.2). Catalysed by phosphoribosylformylglycinamidine synthase subunit PurQ / glutaminase: purQ (LMOSLCC2479_1834).
  D-Glutamate => UDP-N-acetylmuramoyl-L-alanyl-D-glutamate. ATP + UDP-N-acetylmuramoyl-L-alanine + D-Glutamate <=> ADP + Orthophosphate + UDP-N-acetylmuramoyl-L-alanyl-D-glutamate (R02783, EC 6.3.2.9). Catalysed by UDP-N-acetylmuramoylalanine--D-glutamate ligase: murD (LMOSLCC2479_2100).
  L-Glutamate <=> D-Glutamate (R00260, EC 5.1.1.3). Catalysed by glutamate racemase: racE (LMOSLCC2479_1234).
  D-Phenylalanine <=> Phenylpyruvate. D-Phenylalanine + 2-Oxoglutarate <=> Phenylpyruvate + D-Glutamate (R01582, EC 2.6.1.21). Catalysed by D-alanine transaminase: dat.
  LL-2,6-Diaminoheptanedioate <=> meso-2,6-Diaminoheptanedioate (R02735, EC 5.1.1.7). Catalysed by diaminopimelate epimerase: dapF (LMOSLCC2479_2082).
  meso-2,6-Diaminoheptanedioate => L-Lysine. meso-2,6-Diaminoheptanedioate <=> L-Lysine + CO2 (R00451, EC 4.1.1.20). Catalysed by diaminopimelate decarboxylase: lysA (LMOSLCC2479_2015).
  D-Lysine => 6-Amino-2-oxohexanoate. D-Lysine + 2-Oxo acid <=> 6-Amino-2-oxohexanoate + D-Amino acid (R02851, EC 2.6.1.21). Catalysed by D-alanine transaminase: dat.
